# Microbial metabolism in diverse environments - Flavobacterium humidisoli (part 2 of 2)
KEGG pathway fhu01120
Organism: Flavobacterium humidisoli (Prokaryotes > Bacteria > Bacteroidota > Flavobacterium)
Projected from a reference pathway through KEGG orthologs, so not all of it need apply to this organism.

Further reactions:
Nitrite <=> Nitric oxide. Nitric oxide + H2O + Oxidized azurin <=> Nitrite + Reduced azurin + H+ (R00785, EC 1.7.2.1). Catalysed by nitrite reductase (NO-forming): nirK.
Thiosulfate <=> Tetrathionate. 2 Thiosulfate + 2 Ferricytochrome c <=> Tetrathionate + 2 Ferrocytochrome c (R00029, EC 1.8.2.2). Catalysed by thiosulfate dehydrogenase: M0M44_13345.
Nitric oxide <=> Nitrous oxide. 2 Nitric oxide + 2 Ferrocytochrome c + 2 H+ <=> Nitrous oxide + 2 Ferricytochrome c + H2O (R00294, EC 1.7.2.5). Catalysed by nitric oxide reductase subunit B: M0M44_13545.
Acetaldehyde <=> Acetate. Acetaldehyde + NAD+ + H2O <=> Acetate + NADH + H+ (R00710, EC 1.2.1.3). Catalysed by aldehyde dehydrogenase (NAD+): M0M44_08405, M0M44_21900.
Acetaldehyde <=> Acetate. Acetaldehyde + NADP+ + H2O <=> Acetate + NADPH + H+ (R00711, EC 1.2.1.-). Catalysed by aldehyde dehydrogenase: M0M44_16880.
Glycolate <=> Glyoxylate. Glycolate + NAD+ <=> Glyoxylate + NADH + H+ (R00717, EC 1.1.1.26). Catalysed by glyoxylate reductase: M0M44_09875.
Fumarate + Acetoacetate <=> 4-Fumarylacetoacetate. Acetoacetate + Fumarate <=> 4-Fumarylacetoacetate + H2O (R01364, EC 3.7.1.2). Catalysed by fumarylacetoacetase: fahA (M0M44_15275).
(S)-Malate <=> Glyoxylate. (S)-Malate + CoA <=> Acetyl-CoA + H2O + Glyoxylate (R00472, EC 2.3.3.9). Catalysed by malate synthase: aceB (M0M44_08990).
Pyruvate <=> Phosphoenolpyruvate. ATP + Pyruvate <=> ADP + Phosphoenolpyruvate (R00200, EC 2.7.1.40). Catalysed by pyruvate kinase: pyk (M0M44_05955).
Pyruvate <=> Acetyl-CoA. Pyruvate + CoA + NAD+ <=> Acetyl-CoA + CO2 + NADH + H+ (R00209, EC 1.2.1.104). Catalysed by pyruvate dehydrogenase E1 component subunit alpha: pdhA (M0M44_07980); pyruvate dehydrogenase E1 component subunit beta: M0M44_07605; dihydrolipoyl dehydrogenase: lpdA (M0M44_12180), lpdA (M0M44_21715); pyruvate dehydrogenase E2 component (dihydrolipoyllysine-residue acetyltransferase): M0M44_07975.
Succinate semialdehyde <=> Succinate. Succinate semialdehyde + NAD+ + H2O <=> Succinate + NADH + H+ (R00713, EC 1.2.1.16). Catalysed by succinate-semialdehyde dehydrogenase / glutarate-semialdehyde dehydrogenase: M0M44_16455.
Succinate semialdehyde <=> Succinate. Succinate semialdehyde + NADP+ + H2O <=> Succinate + NADPH + H+ (R00714, EC 1.2.1.16, 1.2.1.79). Catalysed by succinate-semialdehyde dehydrogenase / glutarate-semialdehyde dehydrogenase: M0M44_16455.
(S)-3-Hydroxybutanoyl-CoA <=> Acetoacetyl-CoA. (S)-3-Hydroxybutanoyl-CoA + NADP+ <=> Acetoacetyl-CoA + NADPH + H+ (R01976, EC 1.1.1.157). Catalysed by 3-hydroxybutyryl-CoA dehydrogenase: M0M44_15095.
L-Glutamate <=> L-Glutamine. 2 L-Glutamate + NADP+ <=> L-Glutamine + 2-Oxoglutarate + NADPH + H+ (R00114, EC 1.4.1.13). Catalysed by glutamate synthase (NADPH) large chain: gltB; glutamate synthase (NADPH) small chain: M0M44_12305.
L-Glutamate <=> 2-Oxoglutarate. L-Glutamate + NAD+ + H2O <=> 2-Oxoglutarate + Ammonia + NADH + H+ (R00243, EC 1.4.1.3). Catalysed by glutamate dehydrogenase (NAD(P)+): M0M44_20385.
2-Oxoglutarate <=> Succinyl-CoA. 2-Oxoglutarate + CoA + NAD+ <=> Succinyl-CoA + CO2 + NADH + H+ (R08549, EC 1.2.1.105). Catalysed by 2-oxoglutarate dehydrogenase E1 component: M0M44_06475; dihydrolipoyl dehydrogenase: lpdA; 2-oxoglutarate dehydrogenase E2 component (dihydrolipoamide succinyltransferase): odhB (M0M44_06465), M0M44_23405.
L-Glutamate <=> L-Glutamyl-tRNA(Glu). tRNA(Glu) + L-Glutamate + ATP <=> L-Glutamyl-tRNA(Glu) + Diphosphate + AMP (R05578, EC 6.1.1.17). Catalysed by glutamyl-tRNA synthetase: gltX (M0M44_05185).
L-Glutamyl-tRNA(Glu) <=> (S)-4-Amino-5-oxopentanoate. L-Glutamyl-tRNA(Glu) + NADPH + H+ <=> (S)-4-Amino-5-oxopentanoate + tRNA(Glu) + NADP+ (R04109, EC 1.2.1.70). Catalysed by glutamyl-tRNA reductase: hemA (M0M44_04905).
(S)-4-Amino-5-oxopentanoate <=> 5-Aminolevulinate. 5-Aminolevulinate <=> (S)-4-Amino-5-oxopentanoate (R02272, EC 5.4.3.8). Catalysed by glutamate-1-semialdehyde 2,1-aminomutase: hemL (M0M44_09900).
5-Aminolevulinate <=> Porphobilinogen. 2 5-Aminolevulinate <=> Porphobilinogen + 2 H2O (R00036, EC 4.2.1.24). Catalysed by porphobilinogen synthase: hemB (M0M44_04960).
Porphobilinogen <=> Hydroxymethylbilane. 4 Porphobilinogen + H2O <=> Hydroxymethylbilane + 4 Ammonia (R00084, EC 2.5.1.61). Catalysed by hydroxymethylbilane synthase: hemC (M0M44_04910).
Hydroxymethylbilane <=> Uroporphyrinogen III. Hydroxymethylbilane <=> Uroporphyrinogen III + H2O (R03165, EC 4.2.1.75). Catalysed by uroporphyrinogen-III synthase: M0M44_03115, M0M44_04915.
Uroporphyrinogen III <=> Precorrin 2. 2 S-Adenosyl-L-methionine + Uroporphyrinogen III <=> 2 S-Adenosyl-L-homocysteine + Precorrin 2 (R03194, EC 2.1.1.107). Catalysed by uroporphyrin-III C-methyltransferase: cobA (M0M44_07745), cobA (M0M44_21565).
Isocitrate <=> Glyoxylate. Isocitrate <=> Succinate + Glyoxylate (R00479, EC 4.1.3.1). Catalysed by isocitrate/methylisocitrate lyase: aceA.
3-Phospho-D-glycerate <=> 3-Phosphonooxypyruvate. 3-Phospho-D-glycerate + NAD+ <=> 3-Phosphonooxypyruvate + NADH + H+ (R01513, EC 1.1.1.95). Catalysed by D-3-phosphoglycerate dehydrogenase / 2-oxoglutarate reductase: M0M44_04435, M0M44_13755.
D-Glyceraldehyde 3-phosphate <=> 3-Phospho-D-glycerate. D-Glyceraldehyde 3-phosphate + NADP+ + H2O <=> 3-Phospho-D-glycerate + NADPH + H+ (R01058, EC 1.2.1.9). Catalysed by glyceraldehyde-3-phosphate dehydrogenase (NADP+): M0M44_22810.
Glycerone phosphate <=> Methylglyoxal. Glycerone phosphate <=> Methylglyoxal + Orthophosphate (R01016, EC 4.2.3.3). Catalysed by methylglyoxal synthase: M0M44_21260.
D-Ribose 5-phosphate <=> 5-Phospho-alpha-D-ribose 1-diphosphate. ATP + D-Ribose 5-phosphate <=> AMP + 5-Phospho-alpha-D-ribose 1-diphosphate (R01049, EC 2.7.6.1). Catalysed by ribose-phosphate pyrophosphokinase: prs (M0M44_04045), M0M44_05875.
L-Serine <=> O-Acetyl-L-serine. L-Serine + Acetyl-CoA <=> O-Acetyl-L-serine + CoA (R00586, EC 2.3.1.30). Catalysed by serine O-acetyltransferase: M0M44_14075, M0M44_17500.
L-Serine <=> 5,10-Methylenetetrahydromethanopterin. L-Serine + 5,6,7,8-Tetrahydromethanopterin <=> 5,10-Methylenetetrahydromethanopterin + Glycine + H2O (R09099, EC 2.1.2.1). Catalysed by glycine hydroxymethyltransferase: M0M44_15280.
2-Phospho-D-glycerate <=> 3-Phospho-D-glycerate (R01518, EC 5.4.2.12). Catalysed by 2,3-bisphosphoglycerate-independent phosphoglycerate mutase: gpmI (M0M44_09100).
alpha-D-Glucose 6-phosphate <=> beta-D-Fructose 6-phosphate (R02740, EC 5.3.1.9). Catalysed by glucose-6-phosphate isomerase: pgi.
Homogentisate <=> 4-Maleylacetoacetate. Homogentisate + Oxygen <=> 4-Maleylacetoacetate (R02519, EC 1.13.11.5). Catalysed by homogentisate 1,2-dioxygenase: M0M44_03905.
L-Aspartate 4-semialdehyde <=> (2S,4S)-4-Hydroxy-2,3,4,5-tetrahydrodipicolinate. L-Aspartate 4-semialdehyde + Pyruvate <=> (2S,4S)-4-Hydroxy-2,3,4,5-tetrahydrodipicolinate + H2O (R10147, EC 4.3.3.7). Catalysed by 4-hydroxy-tetrahydrodipicolinate synthase: dapA (M0M44_14980).
3-Hydroxypimeloyl-CoA <=> 3-Oxopimeloyl-CoA. 3-Hydroxypimeloyl-CoA + NAD+ <=> 3-Oxopimeloyl-CoA + NADH + H+ (R05305, EC 1.1.1.35). Catalysed by 3-hydroxyacyl-CoA dehydrogenase: M0M44_22105.
3-Oxopimeloyl-CoA <=> Glutaryl-CoA. 3-Oxopimeloyl-CoA + CoA <=> Glutaryl-CoA + Acetyl-CoA (R05586, EC 2.3.1.16). Catalysed by acetyl-CoA acyltransferase: M0M44_22110.
Xanthine <=> Urate. Xanthine + NAD+ + H2O <=> Urate + NADH + H+ (R02103, EC 1.17.1.4). Catalysed by xanthine dehydrogenase YagR molybdenum-binding subunit: M0M44_19820; xanthine dehydrogenase YagS FAD-binding subunit: M0M44_19825; xanthine dehydrogenase YagT iron-sulfur-binding subunit: M0M44_19830.
Urea <=> HCO3- + Ammonia. Urea + 2 H2O <=> HCO3- + 2 Ammonia (R13420, EC 3.5.1.5). Catalysed by urease subunit alpha: ureC (M0M44_16490); urease subunit beta: ureB (M0M44_16485); urease subunit gamma: ureA (M0M44_16480).
Ammonia <=> L-Glutamine. ATP + L-Glutamate + Ammonia <=> ADP + Orthophosphate + L-Glutamine (R00253, EC 6.3.1.2). Catalysed by glutamine synthetase: M0M44_13150, M0M44_13155.
3'-Phosphoadenylyl sulfate <=> Adenylyl sulfate. 3'-Phosphoadenylyl sulfate + H2O <=> Adenylyl sulfate + Orthophosphate (R00508, EC 3.1.3.7). Catalysed by bifunctional oligoribonuclease and PAP phosphatase NrnA: M0M44_13270.
O-Succinyl-L-homoserine + Hydrogen sulfide <=> L-Homocysteine + Succinate (R01288, EC 2.5.1.-). Catalysed by O-succinylhomoserine sulfhydrylase: M0M44_07700.
Thiosulfate <=> Sulfite. Thiosulfate + Cyanide ion <=> Sulfite + Thiocyanate (R01931, EC 2.8.1.1). Catalysed by thiosulfate/3-mercaptopyruvate sulfurtransferase: M0M44_14635.
UDP-glucose <=> UDP-glucuronate. UDP-glucose + H2O + 2 NAD+ <=> UDP-glucuronate + 2 NADH + 2 H+ (R00286, EC 1.1.1.22). Catalysed by UDPglucose 6-dehydrogenase: M0M44_01770.
O-Phospho-L-serine <=> L-Serine. O-Phospho-L-serine + H2O <=> L-Serine + Orthophosphate (R00582, EC 3.1.3.3). Catalysed by phosphoserine phosphatase: serB (M0M44_08820).
(R)-Lactate <=> Pyruvate. (R)-Lactate + NAD+ <=> Pyruvate + NADH + H+ (R00704, EC 1.1.1.28). Catalysed by D-lactate dehydrogenase: M0M44_09940.
Ethanol <=> Acetaldehyde. Ethanol + NADP+ <=> Acetaldehyde + NADPH + H+ (R00746, EC 1.1.1.2). Catalysed by alcohol dehydrogenase (NADP+): M0M44_15410.
Ethanol <=> Acetaldehyde. Ethanol + NAD+ <=> Acetaldehyde + NADH + H+ (R00754, EC 1.1.1.1). Catalysed by alcohol dehydrogenase, propanol-preferring: adhP (M0M44_16885), M0M44_18495.
D-Fructose 1-phosphate <=> Glycerone phosphate. D-Fructose 1-phosphate <=> Glycerone phosphate + D-Glyceraldehyde (R02568, EC 4.1.2.13). Catalysed by fructose-bisphosphate aldolase, class I: M0M44_04945; fructose-bisphosphate aldolase, class II: fbaA.
D-Glucose 1-phosphate <=> alpha-D-Glucose. D-Glucose 1-phosphate + H2O <=> alpha-D-Glucose + Orthophosphate (R00947, EC 3.1.3.10). Catalysed by glucose-1-phosphatase: M0M44_23750.
alpha-D-Glucose <=> beta-D-Glucose (R01602, EC 5.1.3.3). Catalysed by aldose 1-epimerase: M0M44_05780, M0M44_05855, M0M44_15750, M0M44_18695.
D-Glucono-1,5-lactone <=> D-Gluconic acid. D-Glucono-1,5-lactone + H2O <=> D-Gluconic acid (R01519, EC 3.1.1.17). Catalysed by gluconolactonase: M0M44_20200.
D-Glucose 1-phosphate <=> alpha-D-Glucose 6-phosphate (R00959, EC 5.4.2.2). Catalysed by phosphoglucomutase: M0M44_00590.
Butanal <=> Butanoyl-CoA. Butanal + CoA + NAD+ <=> Butanoyl-CoA + NADH + H+ (R01172, EC 1.2.1.10). Catalysed by acetaldehyde dehydrogenase: M0M44_01705.
Butanoyl-CoA <=> Crotonoyl-CoA. Butanoyl-CoA + NAD+ <=> Crotonoyl-CoA + NADH + H+ (R01171, EC 1.3.1.44). Catalysed by enoyl-[acyl-carrier protein] reductase / trans-2-enoyl-CoA reductase (NAD+): M0M44_15015.
D-Glucuronate <=> D-Fructuronate (R01482, EC 5.3.1.12). Catalysed by glucuronate isomerase: uxaC.
Pyridoxamine <=> Pyridoxal. Pyridoxamine + H2O + Oxygen <=> Pyridoxal + Ammonia + Hydrogen peroxide (R01710, EC 1.4.3.5). Catalysed by pyridoxamine 5'-phosphate oxidase: pdxH (M0M44_21050).
Pyridoxine <=> Pyridoxal. Pyridoxine + Oxygen <=> Pyridoxal + Hydrogen peroxide (R01711, EC 1.4.3.5). Catalysed by pyridoxamine 5'-phosphate oxidase: pdxH.
L-Homoserine <=> O-Phospho-L-homoserine. ATP + L-Homoserine <=> ADP + O-Phospho-L-homoserine (R01771, EC 2.7.1.39). Catalysed by homoserine kinase: M0M44_14425.
O-Phospho-L-homoserine <=> L-Threonine. O-Phospho-L-homoserine + H2O <=> L-Threonine + Orthophosphate (R01466, EC 4.2.3.1). Catalysed by threonine synthase: thrC (M0M44_14420).
L-Threonine <=> Glycine. L-Threonine <=> Glycine + Acetaldehyde (R00751, EC 4.1.2.48). Catalysed by threonine aldolase: M0M44_14280, M0M44_18865.
L-Homoserine <=> L-Aspartate 4-semialdehyde. L-Homoserine + NAD+ <=> L-Aspartate 4-semialdehyde + NADH + H+ (R01773, EC 1.1.1.3). Catalysed by bifunctional aspartokinase / homoserine dehydrogenase 1: M0M44_07675, thrA.
L-Homoserine <=> L-Aspartate 4-semialdehyde. L-Homoserine + NADP+ <=> L-Aspartate 4-semialdehyde + NADPH + H+ (R01775, EC 1.1.1.3). Catalysed by bifunctional aspartokinase / homoserine dehydrogenase 1: M0M44_07675, thrA.
Pectin <=> Pectate. Pectin + n H2O <=> n Methanol + Pectate (R02362, EC 3.1.1.11). Catalysed by pectinesterase: M0M44_19440.
Pectate <=> 4-(4-Deoxy-alpha-D-gluc-4-enuronosyl)-D-galacturonate. Pectate <=> 4-(4-Deoxy-alpha-D-gluc-4-enuronosyl)-D-galacturonate + Pectate (R02361, EC 4.2.2.2). Catalysed by pectate lyase: M0M44_14360, M0M44_15215.
L-Rhamnose <=> L-Rhamnulose (R02437, EC 5.3.1.14). Catalysed by L-rhamnose isomerase / sugar isomerase: M0M44_19895.
epsilon-Caprolactone <=> 6-Hydroxyhexanoic acid. epsilon-Caprolactone + H2O <=> 6-Hydroxyhexanoic acid (R03751, EC 3.1.1.17). Catalysed by gluconolactonase: M0M44_20200.
LL-2,6-Diaminoheptanedioate <=> meso-2,6-Diaminoheptanedioate (R02735, EC 5.1.1.7). Catalysed by diaminopimelate epimerase: dapF (M0M44_00070).
meso-2,6-Diaminoheptanedioate <=> L-Lysine. meso-2,6-Diaminoheptanedioate <=> L-Lysine + CO2 (R00451, EC 4.1.1.20). Catalysed by diaminopimelate decarboxylase: lysA (M0M44_12300).
D-Allose 6-phosphate <=> D-Allulose 6-phosphate (R09030, EC 5.3.1.6). Catalysed by ribose 5-phosphate isomerase B: rpiB.
3-Hydroxy-3-(4-methylpent-3-en-1-yl)glutaryl-CoA <=> 7-Methyl-3-oxo-6-octenoyl-CoA. 3-Hydroxy-3-(4-methylpent-3-en-1-yl)glutaryl-CoA <=> 7-Methyl-3-oxo-6-octenoyl-CoA + Acetate (R08090, EC 4.1.3.4). Catalysed by hydroxymethylglutaryl-CoA lyase: M0M44_12570.
7-Methyl-3-oxo-6-octenoyl-CoA <=> 5-Methylhex-4-enoyl-CoA + Acetyl-CoA. 7-Methyl-3-oxo-6-octenoyl-CoA + CoA <=> 5-Methylhex-4-enoyl-CoA + Acetyl-CoA (R08091, EC 2.3.1.16). Catalysed by acetyl-CoA acyltransferase: M0M44_22110.
5-Methyl-3-oxo-4-hexenoyl-CoA <=> 3-Methylcrotonyl-CoA. 5-Methyl-3-oxo-4-hexenoyl-CoA + CoA <=> 3-Methylcrotonyl-CoA + Acetyl-CoA (R08095, EC 2.3.1.16). Catalysed by acetyl-CoA acyltransferase: M0M44_22110.
O-Phospho-L-serine <=> 3-Phosphonooxypyruvate. O-Phospho-L-serine + 2-Oxoglutarate <=> 3-Phosphonooxypyruvate + L-Glutamate (R04173, EC 2.6.1.52). Catalysed by phosphoserine aminotransferase: serC (M0M44_13760).
2,3,4,5-Tetrahydrodipicolinate <=> (2S,4S)-4-Hydroxy-2,3,4,5-tetrahydrodipicolinate. 2,3,4,5-Tetrahydrodipicolinate + NAD+ + H2O <=> (2S,4S)-4-Hydroxy-2,3,4,5-tetrahydrodipicolinate + NADH + H+ (R04198, EC 1.17.1.8). Catalysed by 4-hydroxy-tetrahydrodipicolinate reductase: dapB (M0M44_01010), M0M44_15620.
2,3,4,5-Tetrahydrodipicolinate <=> (2S,4S)-4-Hydroxy-2,3,4,5-tetrahydrodipicolinate. 2,3,4,5-Tetrahydrodipicolinate + NADP+ + H2O <=> (2S,4S)-4-Hydroxy-2,3,4,5-tetrahydrodipicolinate + NADPH + H+ (R04199, EC 1.17.1.8). Catalysed by 4-hydroxy-tetrahydrodipicolinate reductase: dapB, M0M44_15620.
2,3,4,5-Tetrahydrodipicolinate <=> N-Succinyl-2-L-amino-6-oxoheptanedioate. Succinyl-CoA + 2,3,4,5-Tetrahydrodipicolinate + H2O <=> CoA + N-Succinyl-2-L-amino-6-oxoheptanedioate (R04365, EC 2.3.1.117). Catalysed by 2,3,4,5-tetrahydropyridine-2,6-dicarboxylate N-succinyltransferase: M0M44_14145.
N-Succinyl-LL-2,6-diaminoheptanedioate <=> N-Succinyl-2-L-amino-6-oxoheptanedioate. N-Succinyl-LL-2,6-diaminoheptanedioate + 2-Oxoglutarate <=> N-Succinyl-2-L-amino-6-oxoheptanedioate + L-Glutamate (R04475, EC 2.6.1.17). Catalysed by acetylornithine/N-succinyldiaminopimelate aminotransferase: M0M44_14500, M0M44_15175.
Chloroacetaldehyde <=> Chloroacetic acid. Chloroacetaldehyde + NAD+ + H2O <=> Chloroacetic acid + NADH + H+ (R05286, EC 1.2.1.3). Catalysed by aldehyde dehydrogenase (NAD+): M0M44_08405, M0M44_21900.
trans-3-Chloro-2-propene-1-ol <=> trans-3-Chloroallyl aldehyde. trans-3-Chloro-2-propene-1-ol + NAD+ <=> trans-3-Chloroallyl aldehyde + NADH + H+ (R05233, EC 1.1.1.1). Catalysed by alcohol dehydrogenase, propanol-preferring: adhP, M0M44_18495.
trans-3-Chloroallyl aldehyde <=> trans-3-Chloroacrylic acid. trans-3-Chloroallyl aldehyde + H2O <=> trans-3-Chloroacrylic acid + 2 H+ (R05237, EC 1.2.1.3). Catalysed by aldehyde dehydrogenase (NAD+): M0M44_08405, M0M44_21900.
cis-3-Chloro-2-propene-1-ol <=> cis-3-Chloroallyl aldehyde. cis-3-Chloro-2-propene-1-ol + NAD+ <=> cis-3-Chloroallyl aldehyde + NADH + H+ (R05234, EC 1.1.1.1). Catalysed by alcohol dehydrogenase, propanol-preferring: adhP, M0M44_18495.
cis-3-Chloroallyl aldehyde <=> cis-3-Chloroacrylic acid. cis-3-Chloroallyl aldehyde + H2O <=> cis-3-Chloroacrylic acid + 2 H+ (R05238, EC 1.2.1.3). Catalysed by aldehyde dehydrogenase (NAD+): M0M44_08405, M0M44_21900.
Benzoylacetyl-CoA <=> Benzoyl-CoA. Benzoylacetyl-CoA + CoA <=> Benzoyl-CoA + Acetyl-CoA (R05506, EC 2.3.1.16). Catalysed by acetyl-CoA acyltransferase: M0M44_22110.
D-Mannonate <=> 2-Dehydro-3-deoxy-D-gluconate. D-Mannonate <=> 2-Dehydro-3-deoxy-D-gluconate + H2O (R05606, EC 4.2.1.8). Catalysed by mannonate dehydratase: uxuA (M0M44_10385), uxuA (M0M44_19775).
1-Hydroxymethylnaphthalene <=> 1-Naphthaldehyde. 1-Hydroxymethylnaphthalene + NAD+ <=> 1-Naphthaldehyde + NADH + H+ (R06917, EC 1.1.1.1). Catalysed by alcohol dehydrogenase, propanol-preferring: adhP, M0M44_18495.
(2-Naphthyl)methanol <=> 2-Naphthaldehyde. (2-Naphthyl)methanol + NAD+ <=> 2-Naphthaldehyde + NADH + H+ (R06927, EC 1.1.1.1). Catalysed by alcohol dehydrogenase, propanol-preferring: adhP, M0M44_18495.
L-Fucono-1,5-lactone <=> L-Fuconate. L-Fucono-1,5-lactone + H2O <=> L-Fuconate (R10689, EC 3.1.1.120). Catalysed by L-fucono-1,5-lactonase: M0M44_19530.
beta-L-Fucopyranose <=> L-Fucono-1,5-lactone. beta-L-Fucopyranose + NADP+ <=> L-Fucono-1,5-lactone + NADPH + H+ (R13105, EC 1.1.1.435). Catalysed by L-fucose dehydrogenase: M0M44_05760, M0M44_19535.
3,24-Dioxocholest-4-en-26-oyl-CoA <=> 3-Oxochol-4-en-24-oyl-CoA. 3,24-Dioxocholest-4-en-26-oyl-CoA + CoA <=> 3-Oxochol-4-en-24-oyl-CoA + Propanoyl-CoA (R13467, EC 2.3.1.16). Catalysed by acetyl-CoA acyltransferase: M0M44_22110.
3,22-Dioxochol-4-en-24-oyl-CoA <=> 3-Oxopregnene-20-carboxyl-CoA. 3,22-Dioxochol-4-en-24-oyl-CoA + CoA <=> 3-Oxopregnene-20-carboxyl-CoA + Acetyl-CoA (R13471, EC 2.3.1.16). Catalysed by acetyl-CoA acyltransferase: M0M44_22110.
3-[(3aS,4S,5R,7aS)-5-Hydroxy-7a-methyl-1-oxooctahydro-1H-inden-4-yl]-3-oxopropanoyl-CoA <=> (3aS,4S,5R,7aS)-5-Hydroxy-7a-methyl-1-oxooctahydro-1H-indene-4-carboxyl-CoA + Acetyl-CoA. 3-[(3aS,4S,5R,7aS)-5-Hydroxy-7a-methyl-1-oxooctahydro-1H-inden-4-yl]-3-oxopropanoyl-CoA + CoA <=> (3aS,4S,5R,7aS)-5-Hydroxy-7a-methyl-1-oxooctahydro-1H-indene-4-carboxyl-CoA + Acetyl-CoA (R13479, EC 2.3.1.16). Catalysed by acetyl-CoA acyltransferase: M0M44_22110.
9-Carboxy-6-methyl-3,7-dioxononanoyl-CoA <=> 7-Carboxy-4-methyl-5-oxoheptanoyl-CoA. 9-Carboxy-6-methyl-3,7-dioxononanoyl-CoA + CoA <=> 7-Carboxy-4-methyl-5-oxoheptanoyl-CoA + Acetyl-CoA (R13483, EC 2.3.1.16). Catalysed by acetyl-CoA acyltransferase: M0M44_22110.

Other genes on the map:
kduI (M0M44_20035): 5-dehydro-4-deoxy-D-glucuronate isomerase [K01815; EC 5.3.1.17]
M0M44_06835: 2Fe-2S iron-sulfur cluster-binding protein [K04755]
M0M44_12450: cupin domain-containing protein [K26933; EC 4.2.99.25]
M0M44_05735: L-rhamnose mutarotase [K29028; EC 5.1.3.29]

Modules complete in this genome:
Pentose phosphate pathway (Pentose phosphate cycle) (M00004)
Pentose phosphate pathway, oxidative phase, glucose-6P => ribulose-5P (M00006)
Pentose phosphate pathway, non-oxidative phase, fructose-6P => ribose-5P (M00007)
Assimilatory nitrate reduction, nitrate => ammonia (M00531)
Galacturonate degradation, bacteria, galacturonate => pyruvate + glyceraldehyde-3P (M00631)
Phosphate acetyltransferase-acetate kinase pathway, acetyl-CoA => acetate (M00579)
CAM (Crassulacean acid metabolism), dark (M00168)

Related pathways:
Glycolysis / Gluconeogenesis; Citrate cycle (TCA cycle); Pentose phosphate pathway; Fructose and mannose metabolism; Ascorbate and aldarate metabolism; Purine metabolism; Glycine, serine and threonine metabolism; Lysine biosynthesis; Lysine degradation; Tyrosine metabolism; Phenylalanine metabolism; Benzoate degradation; Phosphonate and phosphinate metabolism; Inositol phosphate metabolism; Pyruvate metabolism; Dioxin degradation; Xylene degradation; Chloroalkane and chloroalkene degradation; Naphthalene degradation; Glyoxylate and dicarboxylate metabolism; Styrene degradation; Methane metabolism; Carbon fixation by Calvin cycle; Other carbon fixation pathways; Vitamin B6 metabolism; Nicotinate and nicotinamide metabolism; Pinene, camphor and geraniol degradation; Nitrogen metabolism; Sulfur metabolism
